Pathway: Carbon metabolism - Thermanaerosceptrum fracticalcis
KEGG pathway tfr01200
Organism: Thermanaerosceptrum fracticalcis (Prokaryotes > Bacteria > Clostridia > Thermanaerosceptrum)
Derived from the reference map by orthology, which does not show that the pathway is active here.
Class: Pathway map

[Glycolysis (Embden-Meyerhof pathway), glucose => pyruvate (module M00001, complete in this genome)]
(1) alpha-D-Glucose => alpha-D-Glucose 6-phosphate. ATP + alpha-D-Glucose <=> ADP + alpha-D-Glucose 6-phosphate (R01786, EC 2.7.1.2). Catalysed by glucokinase: BR63_00805.
(2) alpha-D-Glucose 6-phosphate <=> D-Fructose 6-phosphate (R13199, EC 5.3.1.9). Catalysed by glucose-6-phosphate isomerase: BR63_00815; glucose-6-phosphate isomerase, archaeal: BR63_12800.
(3) D-Fructose 6-phosphate => D-Fructose 1,6-bisphosphate. ATP + D-Fructose 6-phosphate <=> ADP + D-Fructose 1,6-bisphosphate (R00756, EC 2.7.1.11). Catalysed by 6-phosphofructokinase 1: pfkA (BR63_17540); ATP-dependent phosphofructokinase / diphosphate-dependent phosphofructokinase: BR63_11970, BR63_15830.
(4) D-Fructose 1,6-bisphosphate <=> Glycerone phosphate + D-Glyceraldehyde 3-phosphate (R01068, EC 4.1.2.13). Catalysed by fructose-bisphosphate aldolase, class II: BR63_11975, BR63_12620.
(5) Glycerone phosphate <=> D-Glyceraldehyde 3-phosphate. D-Glyceraldehyde 3-phosphate <=> Glycerone phosphate (R01015, EC 5.3.1.1). Catalysed by triosephosphate isomerase (TIM): BR63_11400.
(6) D-Glyceraldehyde 3-phosphate <=> 3-Phospho-D-glyceroyl phosphate. D-Glyceraldehyde 3-phosphate + Orthophosphate + NAD+ <=> 3-Phospho-D-glyceroyl phosphate + NADH + H+ (R01061, EC 1.2.1.12). Catalysed by glyceraldehyde 3-phosphate dehydrogenase (phosphorylating): BR63_11410.
(7) 3-Phospho-D-glyceroyl phosphate <=> 3-Phospho-D-glycerate. ATP + 3-Phospho-D-glycerate <=> ADP + 3-Phospho-D-glyceroyl phosphate (R01512, EC 2.7.2.3). Catalysed by phosphoglycerate kinase: pgk (BR63_11405).
(8) 3-Phospho-D-glycerate <=> 2-Phospho-D-glycerate. 2-Phospho-D-glycerate <=> 3-Phospho-D-glycerate (R01518, EC 5.4.2.12). Catalysed by 2,3-bisphosphoglycerate-independent phosphoglycerate mutase: BR63_11395.
(9) 2-Phospho-D-glycerate <=> Phosphoenolpyruvate. 2-Phospho-D-glycerate <=> Phosphoenolpyruvate + H2O (R00658, EC 4.2.1.11). Catalysed by enolase 1/2/3: BR63_11390.
(10) Phosphoenolpyruvate => Pyruvate. ATP + Pyruvate <=> ADP + Phosphoenolpyruvate (R00200, EC 2.7.1.40). Catalysed by pyruvate kinase: pyk (BR63_16210).

[Pentose phosphate pathway, non-oxidative phase, fructose-6P => ribose-5P (module M00007, complete in this genome)]
(1) D-Fructose 6-phosphate + D-Glyceraldehyde 3-phosphate <=> D-Erythrose 4-phosphate + D-Xylulose 5-phosphate (R01067, EC 2.2.1.1). Catalysed by transketolase: BR63_08200, BR63_08205, BR63_11550, BR63_11555.
(2) D-Erythrose 4-phosphate + D-Fructose 6-phosphate <=> Sedoheptulose 7-phosphate + D-Glyceraldehyde 3-phosphate. Sedoheptulose 7-phosphate + D-Glyceraldehyde 3-phosphate <=> D-Erythrose 4-phosphate + D-Fructose 6-phosphate (R08575, EC 2.2.1.2). Catalysed by transaldolase: fsa (BR63_12615).
(3) Sedoheptulose 7-phosphate + D-Glyceraldehyde 3-phosphate <=> D-Ribose 5-phosphate + D-Xylulose 5-phosphate (R01641, EC 2.2.1.1). Catalysed by transketolase: BR63_08200, BR63_08205, BR63_11550, BR63_11555.
(4) D-Xylulose 5-phosphate <=> D-Ribulose 5-phosphate. D-Ribulose 5-phosphate <=> D-Xylulose 5-phosphate (R01529, EC 5.1.3.1). Catalysed by ribulose-phosphate 3-epimerase: BR63_06445.
(5) D-Ribulose 5-phosphate <=> D-Ribose 5-phosphate. D-Ribose 5-phosphate <=> D-Ribulose 5-phosphate (R01056, EC 5.3.1.6). Catalysed by ribose 5-phosphate isomerase B: rpiB (BR63_12505).

[Glycine cleavage system (module M00621, complete in this genome)]
(1) Glycine + Lipoylprotein <=> [Protein]-S8-aminomethyldihydrolipoyllysine + CO2 (R03425, EC 1.4.4.2). Catalysed by glycine cleavage system P protein (glycine dehydrogenase) subunit 1: BR63_01875; glycine cleavage system P protein (glycine dehydrogenase) subunit 2: BR63_01880.
(2) [Protein]-S8-aminomethyldihydrolipoyllysine + Tetrahydrofolate <=> Dihydrolipoylprotein + 5,10-Methylenetetrahydrofolate + Ammonia (R04125, EC 2.1.2.10). Catalysed by glycine cleavage system T protein (aminomethyltransferase): gcvT (BR63_01865).
(3) Dihydrolipoylprotein => Lipoylprotein. Dihydrolipoylprotein + NAD+ <=> Lipoylprotein + NADH + H+ (R03815, EC 1.8.1.4). Catalysed by dihydrolipoyl dehydrogenase: lpdA (BR63_02285), lpdA (BR63_11035), lpdA (BR63_11875), lpdA (BR63_14105), lpdA (BR63_16925).
(4) From the substrate of step 2: Glycine + Tetrahydrofolate => Ammonia + 5,10-Methylenetetrahydrofolate. Glycine + Tetrahydrofolate + NAD+ <=> 5,10-Methylenetetrahydrofolate + Ammonia + CO2 + NADH + H+ (R01221, EC 1.4.1.27). Catalysed by glycine cleavage system P protein (glycine dehydrogenase) subunit 1: BR63_01875; glycine cleavage system P protein (glycine dehydrogenase) subunit 2: BR63_01880; dihydrolipoyl dehydrogenase: lpdA; glycine cleavage system T protein (aminomethyltransferase): gcvT; glycine cleavage system H protein: gcvH (BR63_01870).

[Pyruvate oxidation, pyruvate => acetyl-CoA (module M00307, complete in this genome)]
(1) Pyruvate + Thiamin diphosphate => 2-(alpha-Hydroxyethyl)thiamine diphosphate. Reaction R00014. No gene is listed for this step.
(2) 2-(alpha-Hydroxyethyl)thiamine diphosphate + Enzyme N6-(lipoyl)lysine => [Dihydrolipoyllysine-residue acetyltransferase] S-acetyldihydrolipoyllysine + Thiamin diphosphate. Reaction R03270. No gene is listed for this step.
(3) [Dihydrolipoyllysine-residue acetyltransferase] S-acetyldihydrolipoyllysine => Acetyl-CoA + Enzyme N6-(dihydrolipoyl)lysine. Acetyl-CoA + Enzyme N6-(dihydrolipoyl)lysine <=> CoA + [Dihydrolipoyllysine-residue acetyltransferase] S-acetyldihydrolipoyllysine (R02569, EC 2.3.1.12). Catalysed by pyruvate dehydrogenase E2 component (dihydrolipoyllysine-residue acetyltransferase): BR63_11880, BR63_14100, BR63_16920.
  Alternative to steps 1-3: Pyruvate => Acetyl-CoA. Pyruvate + CoA + NAD+ <=> Acetyl-CoA + CO2 + NADH + H+ (R00209, EC 1.2.1.104). Catalysed by dihydrolipoyl dehydrogenase: lpdA; pyruvate dehydrogenase E2 component (dihydrolipoyllysine-residue acetyltransferase): BR63_11880, BR63_14100, BR63_16920. Alternatively: 2 Reduced ferredoxin + Acetyl-CoA + CO2 + 2 H+ <=> 2 Oxidized ferredoxin + Pyruvate + CoA (R01196, EC 1.2.7.1, 1.2.7.11). Catalysed by pyruvate ferredoxin oxidoreductase alpha subunit: porA (BR63_09505); pyruvate ferredoxin oxidoreductase beta subunit: BR63_09500; pyruvate ferredoxin oxidoreductase delta subunit: BR63_09510; pyruvate ferredoxin oxidoreductase gamma subunit: BR63_09515; 2-oxoglutarate/2-oxoacid ferredoxin oxidoreductase subunit alpha: BR63_00550, BR63_04260, vorB (BR63_09980), vorB (BR63_10130), vorB (BR63_10590), BR63_13320, BR63_13735, BR63_18445; 2-oxoglutarate/2-oxoacid ferredoxin oxidoreductase subunit beta: BR63_00555, BR63_04265, BR63_09975, BR63_10125, BR63_10585, BR63_13315, BR63_13740, BR63_18440; pyruvate-ferredoxin/flavodoxin oxidoreductase: nifJ (BR63_08010), nifJ (BR63_17590). Alternatively: Pyruvate + CoA + Oxidized flavodoxin <=> Acetyl-CoA + CO2 + Reduced flavodoxin (R10866, EC 1.2.8.1). Catalysed by pyruvate-ferredoxin/flavodoxin oxidoreductase: nifJ.
(4) Enzyme N6-(dihydrolipoyl)lysine => Enzyme N6-(lipoyl)lysine. Enzyme N6-(dihydrolipoyl)lysine + NAD+ <=> Enzyme N6-(lipoyl)lysine + NADH + H+ (R07618, EC 1.8.1.4). Catalysed by dihydrolipoyl dehydrogenase: lpdA.

[Cysteine biosynthesis, serine => cysteine (module M00021, complete in this genome)]
(1) L-Serine => O-Acetyl-L-serine. L-Serine + Acetyl-CoA <=> O-Acetyl-L-serine + CoA (R00586, EC 2.3.1.30). Catalysed by serine O-acetyltransferase: cysE (BR63_14690).
(2) O-Acetyl-L-serine + Hydrogen sulfide => L-Cysteine. O-Acetyl-L-serine + Hydrogen sulfide <=> L-Cysteine + Acetate (R00897, EC 2.5.1.47). Catalysed by cysteine synthase: cysK (BR63_00435).

[Phosphate acetyltransferase-acetate kinase pathway, acetyl-CoA => acetate (module M00579, complete in this genome)]
(1) Acetyl-CoA <=> Acetyl phosphate. Acetyl-CoA + Orthophosphate <=> CoA + Acetyl phosphate (R00230, EC 2.3.1.8). Catalysed by phosphate acetyltransferase: BR63_06290; putative phosphotransacetylase: pduL (BR63_18115).
(2) Acetyl phosphate <=> Acetate. ATP + Acetate <=> ADP + Acetyl phosphate (R00315, EC 2.7.2.1). Catalysed by acetate kinase: BR63_13540.

[Reductive pentose phosphate cycle (Calvin cycle) (module M00165, partly present)]
(1) CO2 + D-Ribulose 1,5-bisphosphate => 3-Phospho-D-glycerate. Reaction R00024. No gene is listed for this step.
(2) 3-Phospho-D-glycerate <=> 3-Phospho-D-glyceroyl phosphate. Reaction R01512 (pgk), as in step 7 of module M00001.
(3) 3-Phospho-D-glyceroyl phosphate <=> D-Glyceraldehyde 3-phosphate. Reaction R01061 (BR63_11410), as in step 6 of module M00001.
(4) D-Glyceraldehyde 3-phosphate <=> Glycerone phosphate. Reaction R01015 (BR63_11400), as in step 5 of module M00001.
(5) D-Glyceraldehyde 3-phosphate + Glycerone phosphate <=> D-Fructose 1,6-bisphosphate. Reaction R01068 (BR63_11975, BR63_12620), as in step 4 of module M00001.
(6) D-Fructose 1,6-bisphosphate => D-Fructose 6-phosphate. D-Fructose 1,6-bisphosphate + H2O <=> D-Fructose 6-phosphate + Orthophosphate (R00762, EC 3.1.3.11). Catalysed by fructose-1,6-bisphosphatase II: glpX (BR63_12610).
(7) D-Fructose 6-phosphate + D-Glyceraldehyde 3-phosphate <=> D-Erythrose 4-phosphate + D-Xylulose 5-phosphate. Reaction R01067 (BR63_08200, BR63_08205, BR63_11550, BR63_11555), as in step 1 of module M00007.
(8) D-Erythrose 4-phosphate + Glycerone phosphate => Sedoheptulose 1,7-bisphosphate. Sedoheptulose 1,7-bisphosphate <=> Glycerone phosphate + D-Erythrose 4-phosphate (R01829, EC 4.1.2.13). Catalysed by fructose-bisphosphate aldolase, class II: BR63_11975, BR63_12620.
(9) From the product of step 7: D-Erythrose 4-phosphate + D-Fructose 6-phosphate <=> Sedoheptulose 7-phosphate + D-Glyceraldehyde 3-phosphate. Reaction R08575 (fsa), as in step 2 of module M00007.
(10) From the product of step 8: Sedoheptulose 1,7-bisphosphate => Sedoheptulose 7-phosphate. Reaction R01845. No gene is listed for this step.
(11) Sedoheptulose 7-phosphate + D-Glyceraldehyde 3-phosphate <=> D-Ribose 5-phosphate + D-Xylulose 5-phosphate. Reaction R01641 (BR63_08200, BR63_08205, BR63_11550, BR63_11555), as in step 3 of module M00007.
(12) D-Ribose 5-phosphate <=> D-Ribulose 5-phosphate. Reaction R01056 (rpiB), as in step 5 of module M00007.
(13) From the product of step 11: D-Xylulose 5-phosphate <=> D-Ribulose 5-phosphate. Reaction R01529 (BR63_06445), as in step 4 of module M00007.
(14) D-Ribulose 5-phosphate => D-Ribulose 1,5-bisphosphate. Reaction R01523. No gene is listed for this step.

[Pentose phosphate pathway (Pentose phosphate cycle) (module M00004, partly present)]
(1) beta-D-Glucose 6-phosphate => D-Glucono-1,5-lactone 6-phosphate. Reaction R02736 or R10907. No gene is listed for this step.
(2) D-Glucono-1,5-lactone 6-phosphate => 6-Phospho-D-gluconate. Reaction R02035. No gene is listed for this step.
(3) 6-Phospho-D-gluconate => D-Ribulose 5-phosphate. 6-Phospho-D-gluconate + NADP+ <=> D-Ribulose 5-phosphate + CO2 + NADPH + H+ (R01528, EC 1.1.1.44). Catalysed by 6-phosphogluconate dehydrogenase: gndA (BR63_18025). Alternatively: 6-Phospho-D-gluconate + NAD+ <=> D-Ribulose 5-phosphate + CO2 + NADH + H+ (R10221, EC 1.1.1.343). Catalysed by 6-phosphogluconate dehydrogenase: gndA.
(4) D-Ribulose 5-phosphate <=> D-Xylulose 5-phosphate. Reaction R01529 (BR63_06445), as in step 4 of module M00007.
(5) From the product of step 3: D-Ribulose 5-phosphate <=> D-Ribose 5-phosphate. Reaction R01056 (rpiB), as in step 5 of module M00007.
(6) D-Ribose 5-phosphate + D-Xylulose 5-phosphate <=> Sedoheptulose 7-phosphate + D-Glyceraldehyde 3-phosphate. Reaction R01641 (BR63_08200, BR63_08205, BR63_11550, BR63_11555), as in step 3 of module M00007.
(7) Sedoheptulose 7-phosphate + D-Glyceraldehyde 3-phosphate <=> D-Erythrose 4-phosphate + D-Fructose 6-phosphate. Reaction R08575 (fsa), as in step 2 of module M00007.
(8) D-Erythrose 4-phosphate + D-Xylulose 5-phosphate <=> D-Fructose 6-phosphate + D-Glyceraldehyde 3-phosphate. Reaction R01067 (BR63_08200, BR63_08205, BR63_11550, BR63_11555), as in step 1 of module M00007.
(9) D-Fructose 6-phosphate <=> alpha-D-Glucose 6-phosphate. Reaction R13199 (BR63_00815, BR63_12800), as in step 2 of module M00001.
(10) alpha-D-Glucose 6-phosphate <=> beta-D-Glucose 6-phosphate (R02739, EC 5.3.1.9). Catalysed by glucose-6-phosphate isomerase: BR63_00815; glucose-6-phosphate isomerase, archaeal: BR63_12800.

[Reductive acetyl-CoA pathway (Wood-Ljungdahl pathway) (module M00377, partly present)]
(1) CO2 <=> CO. CO + H2O + 2 Oxidized ferredoxin <=> CO2 + 2 Reduced ferredoxin + 2 H+ (R07157, EC 1.2.7.4). Catalysed by anaerobic carbon-monoxide dehydrogenase iron sulfur subunit: BR63_06570, BR63_09170, BR63_13285; anaerobic carbon-monoxide dehydrogenase catalytic subunit: cooS (BR63_06565).
(2) From the substrate of step 1: CO2 => Formate. CO2 + Hydrogen <=> Formate (R12754, EC 1.17.98.5). Catalysed by formate dehydrogenase (hydrogenase) / hydrogen-dependent carbon dioxide reductase: BR63_10295.
(3) Formate + Tetrahydrofolate => 10-Formyltetrahydrofolate. Tetrahydrofolate + Formate + ATP <=> ADP + Orthophosphate + 10-Formyltetrahydrofolate (R00943, EC 6.3.4.3). Catalysed by formate--tetrahydrofolate ligase: BR63_14520, BR63_17265.
(4) 10-Formyltetrahydrofolate => 5,10-Methenyltetrahydrofolate. 5,10-Methenyltetrahydrofolate + H2O <=> 10-Formyltetrahydrofolate + H+ (R01655, EC 3.5.4.9). Catalysed by methylenetetrahydrofolate dehydrogenase (NADP+) / methenyltetrahydrofolate cyclohydrolase: folD (BR63_03925), BR63_17275; methenyltetrahydrofolate cyclohydrolase: BR63_17270.
(5) 5,10-Methenyltetrahydrofolate => 5,10-Methylenetetrahydrofolate. 5,10-Methylenetetrahydrofolate + NADP+ <=> 5,10-Methenyltetrahydrofolate + NADPH (R01220, EC 1.5.1.5). Catalysed by methylenetetrahydrofolate dehydrogenase (NADP+) / methenyltetrahydrofolate cyclohydrolase: folD, BR63_17275.
(6) 5,10-Methylenetetrahydrofolate => 5-Methyltetrahydrofolate. 5-Methyltetrahydrofolate + NAD+ <=> 5,10-Methylenetetrahydrofolate + NADH + H+ (R07168, EC 1.5.1.54). Catalysed by methylenetetrahydrofolate reductase (NADH): metF (BR63_12825).
(7) CO + 5-Methyltetrahydrofolate => Tetrahydrofolate + Acetyl-CoA. Reaction R02289 then R08433 or R10243. No gene is listed for this step.

[Citrate cycle (TCA cycle, Krebs cycle) (module M00009, partly present)]
(1) Acetyl-CoA + Oxaloacetate <=> Citrate. Reaction R00351. No gene is listed for this step.
(2) Citrate => Isocitrate. Citrate <=> cis-Aconitate + H2O (R01325, EC 4.2.1.3). Catalysed by aconitate hydratase: BR63_18260. Then: Isocitrate <=> cis-Aconitate + H2O (R01900, EC 4.2.1.3). Catalysed by aconitate hydratase: BR63_18260. Alternatively: Citrate <=> Isocitrate (R01324, EC 4.2.1.3). Catalysed by aconitate hydratase: BR63_18260.
(3) Isocitrate <=> 2-Oxoglutarate. Isocitrate + NAD+ <=> 2-Oxoglutarate + CO2 + NADH + H+ (R00709, EC 1.1.1.41). Catalysed by isocitrate dehydrogenase (NAD+): BR63_18255.
(4) 2-Oxoglutarate + Enzyme N6-(lipoyl)lysine => [Dihydrolipoyllysine-residue succinyltransferase] S-succinyldihydrolipoyllysine. Reaction R00621 then R03316 or R01700. No gene is listed for this step.
(5) [Dihydrolipoyllysine-residue succinyltransferase] S-succinyldihydrolipoyllysine => Succinyl-CoA + Enzyme N6-(dihydrolipoyl)lysine. Reaction R02570. No gene is listed for this step.
(6) Enzyme N6-(dihydrolipoyl)lysine => Enzyme N6-(lipoyl)lysine. Reaction R07618 (lpdA), as in step 4 of module M00307.
  Alternative to steps 4-5: 2-Oxoglutarate <=> Succinyl-CoA. 2 Reduced ferredoxin + Succinyl-CoA + CO2 + 2 H+ <=> 2 Oxidized ferredoxin + 2-Oxoglutarate + CoA (R01197, EC 1.2.7.11, 1.2.7.3). Catalysed by 2-oxoglutarate/2-oxoacid ferredoxin oxidoreductase subunit alpha: BR63_00550, BR63_04260, vorB, BR63_13320, BR63_13735, BR63_18445; 2-oxoglutarate/2-oxoacid ferredoxin oxidoreductase subunit beta: BR63_00555, BR63_04265, BR63_09975, BR63_10125, BR63_10585, BR63_13315, BR63_13740, BR63_18440; 2-oxoglutarate ferredoxin oxidoreductase subunit delta: BR63_00545, BR63_04060, BR63_04255, BR63_09985, BR63_10135, BR63_10595, BR63_13310, BR63_13750, BR63_18450; 2-oxoglutarate ferredoxin oxidoreductase subunit gamma: BR63_00560, BR63_04270, BR63_09970, BR63_10120, BR63_10580, BR63_13305, BR63_13745, BR63_18435.
(7) Succinyl-CoA <=> Succinate. Succinyl-CoA + Acetate <=> Acetyl-CoA + Succinate (R10343, EC 2.8.3.18). Catalysed by succinyl-CoA:acetate CoA-transferase: BR63_06400.
(8) Succinate <=> Fumarate. Quinone + Succinate <=> Hydroquinone + Fumarate (R02164, EC 1.3.5.1). Catalysed by succinate dehydrogenase iron-sulfur subunit: BR63_17465; succinate dehydrogenase cytochrome b subunit: BR63_17470.
(9) Fumarate <=> (S)-Malate. (S)-Malate <=> Fumarate + H2O (R01082, EC 4.2.1.2). Catalysed by fumarate hydratase subunit alpha: BR63_15930, BR63_17450; fumarate hydratase subunit beta: BR63_15935, BR63_17455.
(10) (S)-Malate => Oxaloacetate. Reaction R00342 or R00361. No gene is listed for this step.

[Semi-phosphorylative Entner-Doudoroff pathway, gluconate => glycerate-3P (module M00308, partly present)]
(1) D-Gluconic acid => 2-Dehydro-3-deoxy-D-gluconate. Reaction R01538. No gene is listed for this step.
(2) 2-Dehydro-3-deoxy-D-gluconate => 2-Dehydro-3-deoxy-6-phospho-D-gluconate. ATP + 2-Dehydro-3-deoxy-D-gluconate <=> ADP + 2-Dehydro-3-deoxy-6-phospho-D-gluconate (R01541, EC 2.7.1.45). Catalysed by 2-dehydro-3-deoxygluconokinase: BR63_02875.
(3) 2-Dehydro-3-deoxy-6-phospho-D-gluconate <=> D-Glyceraldehyde 3-phosphate + Pyruvate (R05605, EC 4.1.2.14). Catalysed by 2-dehydro-3-deoxyphosphogluconate aldolase / (4S)-4-hydroxy-2-oxoglutarate aldolase: eda (BR63_02870), eda (BR63_08640).
(4) D-Glyceraldehyde 3-phosphate <=> 3-Phospho-D-glyceroyl phosphate. Reaction R01061 (BR63_11410), as in step 6 of module M00001.
(5) 3-Phospho-D-glyceroyl phosphate <=> 3-Phospho-D-glycerate. Reaction R01512 (pgk), as in step 7 of module M00001.

[Serine biosynthesis, glycerate-3P => serine (module M00020, partly present)]
(1) 3-Phospho-D-glycerate => 3-Phosphonooxypyruvate. 3-Phospho-D-glycerate + NAD+ <=> 3-Phosphonooxypyruvate + NADH + H+ (R01513, EC 1.1.1.95). Catalysed by D-3-phosphoglycerate dehydrogenase / 2-oxoglutarate reductase: BR63_00535, BR63_09155, BR63_13160, BR63_13360, BR63_13555.
(2) 3-Phosphonooxypyruvate => O-Phospho-L-serine. Reaction R04173. No gene is listed for this step.
(3) O-Phospho-L-serine => L-Serine. O-Phospho-L-serine + H2O <=> L-Serine + Orthophosphate (R00582, EC 3.1.3.3). Catalysed by phosphoserine phosphatase: cobC (BR63_04670).

[Propanoyl-CoA metabolism, propanoyl-CoA => succinyl-CoA (module M00741, partly present)]
(1) Propanoyl-CoA => (S)-Methylmalonyl-CoA. Reaction R01859. No gene is listed for this step.
(2) (S)-Methylmalonyl-CoA => (R)-Methylmalonyl-CoA. (R)-Methylmalonyl-CoA <=> (S)-Methylmalonyl-CoA (R02765, EC 5.1.99.1). Catalysed by methylmalonyl-CoA/ethylmalonyl-CoA epimerase: mce (BR63_06375).
(3) (R)-Methylmalonyl-CoA <=> Succinyl-CoA (R00833, EC 5.4.99.2). Catalysed by methylmalonyl-CoA mutase, N-terminal domain: BR63_06390; methylmalonyl-CoA mutase, C-terminal domain: BR63_06385.

[Further reactions]
  4-Hydroxybutyryl-CoA <=> Crotonoyl-CoA. 4-Hydroxybutyryl-CoA <=> Crotonoyl-CoA + H2O (R10782, EC 4.2.1.120). Catalysed by 4-hydroxybutyryl-CoA dehydratase / vinylacetyl-CoA-Delta-isomerase: BR63_00565, BR63_09495, BR63_10065, BR63_10755, BR63_16155, BR63_17815, BR63_17890.
  Crotonoyl-CoA <=> (S)-3-Hydroxybutanoyl-CoA. (S)-3-Hydroxybutanoyl-CoA <=> Crotonoyl-CoA + H2O (R03026, EC 4.2.1.150). Catalysed by short-chain-enoyl-CoA hydratase: BR63_00580, BR63_02850, BR63_17755.
  (S)-3-Hydroxybutanoyl-CoA <=> Acetoacetyl-CoA. (S)-3-Hydroxybutanoyl-CoA + NAD+ <=> Acetoacetyl-CoA + NADH + H+ (R01975, EC 1.1.1.35). Catalysed by 3-hydroxyacyl-CoA dehydrogenase: BR63_00970.
  Acetoacetyl-CoA <=> Acetyl-CoA. 2 Acetyl-CoA <=> CoA + Acetoacetyl-CoA (R00238, EC 2.3.1.9). Catalysed by acetyl-CoA C-acetyltransferase: BR63_00570, BR63_02845, BR63_10715, BR63_15245.
  (R)-3-Hydroxybutanoyl-CoA <=> Crotonoyl-CoA. (R)-3-Hydroxybutanoyl-CoA <=> Crotonoyl-CoA + H2O (R03027, EC 4.2.1.55). Catalysed by 3-hydroxybutyryl-CoA dehydratase: BR63_00145, BR63_02840, BR63_07200, BR63_10695.
  (2S)-Ethylmalonyl-CoA <=> (2R)-Ethylmalonyl-CoA (R09979, EC 5.1.99.1). Catalysed by methylmalonyl-CoA/ethylmalonyl-CoA epimerase: mce.
  Pyruvate => Phosphoenolpyruvate. ATP + Pyruvate + Orthophosphate <=> AMP + Phosphoenolpyruvate + Diphosphate (R00206, EC 2.7.9.1). Catalysed by pyruvate, orthophosphate dikinase: BR63_07170.
  Pyruvate => Oxaloacetate. ATP + Pyruvate + HCO3- <=> ADP + Orthophosphate + Oxaloacetate (R00344, EC 6.4.1.1). Catalysed by pyruvate carboxylase: BR63_08735.
  Glyoxylate + L-Glutamate => 2-Oxoglutarate + Glycine. Glycine + 2-Oxoglutarate <=> Glyoxylate + L-Glutamate (R00372, EC 2.6.1.44). Catalysed by alanine-glyoxylate transaminase / serine-glyoxylate transaminase / serine-pyruvate transaminase: BR63_07000.
  Glyoxylate => Glycine. L-Alanine + Glyoxylate <=> Pyruvate + Glycine (R00369, EC 2.6.1.44). Catalysed by alanine-glyoxylate transaminase / serine-glyoxylate transaminase / serine-pyruvate transaminase: BR63_07000.
  Glycine => L-Serine. 5,10-Methylenetetrahydrofolate + Glycine + H2O <=> Tetrahydrofolate + L-Serine (R00945, EC 2.1.2.1). Catalysed by glycine hydroxymethyltransferase: BR63_12495.
  L-Serine + Glyoxylate <=> Hydroxypyruvate + Glycine (R00588, EC 2.6.1.45). Catalysed by alanine-glyoxylate transaminase / serine-glyoxylate transaminase / serine-pyruvate transaminase: BR63_07000.
  (S)-Malate <=> Pyruvate. (S)-Malate + NAD+ <=> Pyruvate + CO2 + NADH + H+ (R00214, EC 1.1.1.38). Catalysed by malate dehydrogenase (oxaloacetate-decarboxylating): BR63_15940, BR63_17445.
  CO2 <=> Formylmethanofuran. Formylmethanofuran + 2 Oxidized ferredoxin + H2O <=> Methanofuran + 2 Reduced ferredoxin + CO2 + 2 H+ (R03015, EC 1.2.7.12). Catalysed by formylmethanofuran dehydrogenase subunit E: BR63_10375.
  Coenzyme M 7-mercaptoheptanoylthreonine-phosphate heterodisulfide => Coenzyme B + Coenzyme M. Coenzyme B + Coenzyme M + 2 Oxidized ferredoxin <=> Coenzyme M 7-mercaptoheptanoylthreonine-phosphate heterodisulfide + 2 Reduced ferredoxin + 2 H+ (R11931, EC 1.8.7.3). Catalysed by heterodisulfide reductase subunit A2: BR63_02775, BR63_10505; heterodisulfide reductase subunit B2: BR63_02770, BR63_10500; heterodisulfide reductase subunit C2: BR63_02765, BR63_10495.
  Coenzyme M 7-mercaptoheptanoylthreonine-phosphate heterodisulfide => Coenzyme B + Coenzyme M. Coenzyme B + Coenzyme M + 2 Coenzyme F420 + 2 Reduced ferredoxin + 2 H+ <=> Coenzyme M 7-mercaptoheptanoylthreonine-phosphate heterodisulfide + 2 Reduced coenzyme F420 + 2 Oxidized ferredoxin (R11928, EC 1.8.98.4). Catalysed by heterodisulfide reductase subunit A2: BR63_02775, BR63_10505; heterodisulfide reductase subunit B2: BR63_02770, BR63_10500; heterodisulfide reductase subunit C2: BR63_02765, BR63_10495.
  Coenzyme M 7-mercaptoheptanoylthreonine-phosphate heterodisulfide => Coenzyme B + Coenzyme M. Coenzyme B + Coenzyme M + 2 Reduced ferredoxin + 2 H+ <=> Coenzyme M 7-mercaptoheptanoylthreonine-phosphate heterodisulfide + 2 Oxidized ferredoxin + 2 Hydrogen (R11943, EC 1.8.98.5). Catalysed by heterodisulfide reductase subunit A2: BR63_02775, BR63_10505; heterodisulfide reductase subunit B2: BR63_02770, BR63_10500; heterodisulfide reductase subunit C2: BR63_02765, BR63_10495; F420-non-reducing hydrogenase large subunit: BR63_10520; F420-non-reducing hydrogenase iron-sulfur subunit: BR63_02780, BR63_09670, BR63_10510; F420-non-reducing hydrogenase small subunit: BR63_10515.
  Coenzyme M 7-mercaptoheptanoylthreonine-phosphate heterodisulfide => Coenzyme B + Coenzyme M. Coenzyme B + Coenzyme M + 2 Reduced ferredoxin + 2 CO2 + 2 H+ <=> Coenzyme M 7-mercaptoheptanoylthreonine-phosphate heterodisulfide + 2 Oxidized ferredoxin + 2 Formate (R11944, EC 1.8.98.6). Catalysed by formate dehydrogenase (coenzyme F420) beta subunit: BR63_02785, BR63_09665; heterodisulfide reductase subunit A2: BR63_02775, BR63_10505; heterodisulfide reductase subunit B2: BR63_02770, BR63_10500; heterodisulfide reductase subunit C2: BR63_02765, BR63_10495; F420-non-reducing hydrogenase iron-sulfur subunit: BR63_02780, BR63_09670, BR63_10510.
  Acetate => Acetyl-CoA. ATP + Acetate + CoA <=> AMP + Diphosphate + Acetyl-CoA (R00235, EC 6.2.1.1). Catalysed by acetyl-CoA synthetase: acs (BR63_16305).
  Propanoyl-CoA => Propenoyl-CoA. Electron-transferring flavoprotein + Propanoyl-CoA <=> Reduced electron-transferring flavoprotein + Propenoyl-CoA (R04432, EC 1.3.8.1). Catalysed by butyryl-CoA dehydrogenase: BR63_02260, BR63_08000, BR63_08025, BR63_10710, BR63_10740, BR63_16015, BR63_17730, BR63_17895.
  D-Ribose 5-phosphate <=> 5-Phospho-alpha-D-ribose 1-diphosphate. ATP + D-Ribose 5-phosphate <=> AMP + 5-Phospho-alpha-D-ribose 1-diphosphate (R01049, EC 2.7.6.1). Catalysed by ribose-phosphate pyrophosphokinase: prs (BR63_14350).
  2-Oxoglutarate <=> L-Glutamate. L-Glutamate + NADP+ + H2O <=> 2-Oxoglutarate + Ammonia + NADPH + H+ (R00248, EC 1.4.1.3). Catalysed by glutamate dehydrogenase (NAD(P)+): BR63_18930.
  (Z)-But-2-ene-1,2,3-tricarboxylate <=> (2S,3R)-3-Hydroxybutane-1,2,3-tricarboxylate. (2S,3R)-3-Hydroxybutane-1,2,3-tricarboxylate <=> (Z)-But-2-ene-1,2,3-tricarboxylate + H2O (R04425, EC 4.2.1.99). Catalysed by aconitate hydratase A / 2-methylisocitrate dehydratase: BR63_18260.
  D-Glyceraldehyde => D-Glycerate. D-Glyceraldehyde + H2O + Oxidized ferredoxin <=> D-Glycerate + H+ + Reduced ferredoxin (R08571, EC 1.2.7.5). Catalysed by aldehyde:ferredoxin oxidoreductase: BR63_01135, BR63_01935, BR63_01945, BR63_07020, BR63_08415, BR63_08430, BR63_09160, BR63_11850, BR63_11915, BR63_13280, BR63_17800.
  Succinate semialdehyde <=> 4-Hydroxybutanoic acid. 4-Hydroxybutanoic acid + NAD+ <=> Succinate semialdehyde + NADH + H+ (R01644, EC 1.1.1.61). Catalysed by 4-hydroxybutyrate dehydrogenase: BR63_10040.
  Butanoyl-CoA => Crotonoyl-CoA. Butanoyl-CoA + FAD <=> FADH2 + Crotonoyl-CoA (R01175, EC 1.3.8.1). Catalysed by butyryl-CoA dehydrogenase: BR63_02260, BR63_08000, BR63_08025, BR63_10710, BR63_10740, BR63_16015, BR63_17730, BR63_17895.
  (S)-3-Hydroxybutanoyl-CoA <=> Acetoacetyl-CoA. (S)-3-Hydroxybutanoyl-CoA + NADP+ <=> Acetoacetyl-CoA + NADPH + H+ (R01976, EC 1.1.1.157). Catalysed by 3-hydroxybutyryl-CoA dehydrogenase: BR63_00575, BR63_10690, BR63_15250, BR63_17750.
  2-Oxoglutarate => Succinyl-CoA. 2-Oxoglutarate + CoA + NAD+ <=> Succinyl-CoA + CO2 + NADH + H+ (R08549, EC 1.2.1.105). Catalysed by dihydrolipoyl dehydrogenase: lpdA.
  alpha-D-Glucose 6-phosphate <=> beta-D-Fructose 6-phosphate (R02740, EC 5.3.1.9). Catalysed by glucose-6-phosphate isomerase: BR63_00815; glucose-6-phosphate isomerase, archaeal: BR63_12800.
  L-Serine => Ammonia + Pyruvate. L-Serine <=> Pyruvate + Ammonia (R00220, EC 4.3.1.17, 4.3.1.19). Catalysed by L-serine dehydratase: sdaAA (BR63_07185), sdaAB (BR63_07190); threonine dehydratase: BR63_07195, ilvA (BR63_12855).
  Ammonia => Carbamoyl phosphate. ATP + Ammonia + HCO3- <=> ADP + Carbamoyl phosphate + H2O (R00150, EC 2.7.2.2). Catalysed by carbamate kinase: arcC (BR63_09245).
  Formylmethanofuran => Formate. Formylmethanofuran + H2O <=> Formate + Methanofuran (R08060, EC 1.2.7.12). Catalysed by formylmethanofuran dehydrogenase subunit E: BR63_10375.
  Formate => CO2. Formate + Coenzyme F420 <=> CO2 + Reduced coenzyme F420 (R10797, EC 1.17.98.3). Catalysed by formate dehydrogenase (coenzyme F420) beta subunit: BR63_02785, BR63_09665.
  D-Gluconic acid => 6-Phospho-D-gluconate. ATP + D-Gluconic acid <=> ADP + 6-Phospho-D-gluconate (R01737, EC 2.7.1.12). Catalysed by gluconokinase: BR63_08665.

[Modules complete in this genome]
  Cysteine biosynthesis, serine => cysteine (M00021)
  Glycolysis, core module involving three-carbon compounds (M00002)
  PRPP biosynthesis, ribose-5P => PRPP (M00005)
  Glycolysis (Embden-Meyerhof pathway), glucose => pyruvate (M00001)
  Pentose phosphate pathway, non-oxidative phase, fructose-6P => ribose-5P (M00007)
  Glycine cleavage system (M00621)
  Phosphate acetyltransferase-acetate kinase pathway, acetyl-CoA => acetate (M00579)
  Pyruvate oxidation, pyruvate => acetyl-CoA (M00307)
